One subsystem of modelManoli (SBGlab/Plastic_degradation_FLYCOP_II), a genome-scale metabolic model of Pseudomonas putida KT2440: 144 reactions and 22 genes.
The model file names no subsystems; reactions are grouped by the subsystem or pathway that their identifiers have in BiGG, VMH, KEGG or MetaCyc, so a group may be only a fragment of its pathway.

1. 2 acyl acyl carrier protein glycerophospho glycerol acyltransferase n C160
   2 Acyl sn glycero 3 phosphoglycerol n C160 + Palmitoyl ACP n C160ACP -> acyl carrier protein + Phosphatidylglycerol dihexadecanoyl n C160  (cytosol)
   Genes: PP_1700

2. 2 acyl acyl carrier protein glycerophospho glycerol acyltransferase n C160
   2 Acyl sn glycero 3 phosphoglycerol n C161 + cis hexadec 9 enoyl acyl carrier protein n C161 -> acyl carrier protein + Phosphatidylglycerol dihexadec 9 enoyl n C161  (cytosol)
   Genes: PP_1700

3. cyclopropane fatty acid synthase Phosphatidylglycerol n C160, EC 2.1.1.79
   Phosphatidylglycerol dihexadec 9 enoyl n C161 + 2 S Adenosyl L methionine -> 2 H + 2 S Adenosyl L homocysteine + cyclopropane phosphatidylglycerol dihexadec 9 10 cyclo anoyl n C160 cyclo  (cytosol)
   Genes: PP_2734

4. 2 acyl acyl carrier protein glycerophospho glycerol acyltransferase n C160
   2 Acyl sn glycero 3 phosphoglycerol n C180 + Octadecanoyl ACP n C180ACP -> acyl carrier protein + Phosphatidylglycerol dioctadecanoyl n C180  (cytosol)
   Genes: PP_1700

5. 2 acyl acyl carrier protein glycerophospho glycerol acyltransferase n C160
   2 Acyl sn glycero 3 phosphoglycerol n C181 + cis octadec 11 enoyl acyl carrier protein n C181 -> acyl carrier protein + Phosphatidylglycerol dioctadec 11 enoyl n C181  (cytosol)
   Genes: PP_1700

6. cyclopropane fatty acid synthase Phosphatidylglycerol n C180, EC 2.1.1.79
   Phosphatidylglycerol dioctadec 11 enoyl n C181 + 2 S Adenosyl L methionine -> 2 H + 2 S Adenosyl L homocysteine + cyclopropane phosphatidylglycerol dioctadec 11 12 cyclo anoyl n C180 cyclo  (cytosol)
   Genes: PP_2734

7. 2 acyl acyl carrier protein glycerophospho glycerol acyltransferase n C160
   Palmitoyl ACP n C160ACP + 2 Acyl sn glycero 3 phosphoethanolamine n C160 -> acyl carrier protein + phosphatidylethanolamine dihexadecanoyl n C160  (cytosol)
   Genes: PP_1700

8. 2 acyl acyl carrier protein glycerophospho glycerol acyltransferase n C160
   cis hexadec 9 enoyl acyl carrier protein n C161 + 2 Acyl sn glycero 3 phosphoethanolamine n C161 -> acyl carrier protein + phosphatidylethanolamine dihexadec 9enoyl n C161  (cytosol)
   Genes: PP_1700

9. cyclopropane fatty acid synthase Phosphatidylethanolamine n C160, EC 2.1.1.79
   phosphatidylethanolamine dihexadec 9enoyl n C161 + 2 S Adenosyl L methionine -> 2 H + 2 S Adenosyl L homocysteine + cyclopropane phosphatidylethanolamine dihexadec 9 10 cyclo anoyl n C160 cyclo  (cytosol)
   Genes: PP_2734

10. 2 acyl acyl carrier protein glycerophospho glycerol acyltransferase n C160
   Octadecanoyl ACP n C180ACP + 2 Acyl sn glycero 3 phosphoethanolamine n C180 -> acyl carrier protein + phosphatidylethanolamine dioctadecanoyl n C180  (cytosol)
   Genes: PP_1700

11. 2 acyl acyl carrier protein glycerophospho glycerol acyltransferase n C160
   cis octadec 11 enoyl acyl carrier protein n C181 + 2 Acyl sn glycero 3 phosphoethanolamine n C181 -> acyl carrier protein + phosphatidylethanolamine dioctadec 11 enoyl n C181  (cytosol)
   Genes: PP_1700

12. cyclopropane fatty acid synthase Phosphatidylethanolamine n C180, EC 2.1.1.79
   phosphatidylethanolamine dioctadec 11 enoyl n C181 + 2 S Adenosyl L methionine -> 2 H + 2 S Adenosyl L homocysteine + cyclopropane phosphatidylethanolamine dioctadec 11 12 cyclo anoyl n C180 cyclo  (cytosol)
   Genes: PP_2734

13. acyl acyl carrier protein phosphate acyltransferase C120
   H + Phosphate + Dodecanoyl ACP n C120ACP -> acyl carrier protein + Dodecanoly phosphate n C120  (cytosol)
   Genes: PP_1915 and PP_1912

14. acyl phosphateglycerol 3 phosphate acyltransferase C120
   Dodecanoly phosphate n C120 + Glycerol 3 phosphate -> H + Phosphate + 1 dodecanoyl sn glycerol 3 phosphate  (cytosol)
   Genes: PP_0391

15. 1 tetradecanoyl sn glycerol 3 phosphate O acyltransferase n C120, EC 2.3.1.51
   Dodecanoyl ACP n C120ACP + 1 dodecanoyl sn glycerol 3 phosphate -> acyl carrier protein + 1 2 didodecanoyl sn glycerol 3 phosphate  (cytosol)
   Genes: PP_1844 or PP_0058

16. CDP diacylglycerol synthetase n C120, EC 2.7.7.41
   H + 1 2 didodecanoyl sn glycerol 3 phosphate + CTP -> Diphosphate + CDP 1 2 didodecanoylglycerol  (cytosol)
   Genes: PP_1596

17. Phosphatidylglycerol synthase n C120, EC 2.7.8.5
   Glycerol 3 phosphate + CDP 1 2 didodecanoylglycerol -> H + CMP + Phosphatidylglycerophosphate didodecanoyl n C120  (cytosol)
   Genes: PP_4097

18. phosphatidylglycerol phosphate phosphatase n C140, EC 3.1.3.27
   H2O + Phosphatidylglycerophosphate didodecanoyl n C120 -> Phosphate + Phosphatidylglycerol didodecanoyl n C120  (cytosol)
   Genes: PP_0520

19. Phosphatidylserine syntase n C120, EC 2.7.8.8
   L_Serine + CDP 1 2 didodecanoylglycerol -> H + CMP + phosphatidylserine didodecanoyl n C120  (cytosol)
   Genes: PP_4677 or PP_3664

20. Phosphatidylserine decarboxylase n C120, EC 4.1.1.65
   H + phosphatidylserine didodecanoyl n C120 -> CO2 + phosphatidylethanolamine didodecanoyl n C120  (cytosol)
   Genes: PP_4908

21. Phosphatidate phosphatase n C120
   H2O + 1 2 didodecanoyl sn glycerol 3 phosphate -> Phosphate + 1 2 Diacyl sn glycerol didodecanoyl n C120  (cytosol)

22. diacylglycerol kinase n C120
   ATP + 1 2 Diacyl sn glycerol didodecanoyl n C120 -> ADP + H + 1 2 didodecanoyl sn glycerol 3 phosphate  (cytosol)
   Genes: PP_1636 or PP_2973

23. acyl acyl carrier protein phosphate acyltransferase C140
   H + Phosphate + Myristoyl ACP n C140ACP -> acyl carrier protein + Tetradecanoyl phosphate n C140  (cytosol)
   Genes: PP_1915 and PP_1912

24. acyl phosphateglycerol 3 phosphate acyltransferase C140
   Tetradecanoyl phosphate n C140 + Glycerol 3 phosphate -> H + Phosphate + 1 tetradecanoyl sn glycerol 3 phosphate  (cytosol)
   Genes: PP_0391

25. 1 tetradecanoyl sn glycerol 3 phosphate O acyltransferase n C140, EC 2.3.1.51
   Myristoyl ACP n C140ACP + 1 tetradecanoyl sn glycerol 3 phosphate -> acyl carrier protein + 1 2 ditetradecanoyl sn glycerol 3 phosphate  (cytosol)
   Genes: PP_1844 or PP_0058

26. CDP diacylglycerol synthetase n C140, EC 2.7.7.41
   H + 1 2 ditetradecanoyl sn glycerol 3 phosphate + CTP -> Diphosphate + CDP 1 2 ditetradecanoylglycerol  (cytosol)
   Genes: PP_1596

27. Phosphatidylglycerol synthase n C140
   Glycerol 3 phosphate + CDP 1 2 ditetradecanoylglycerol -> H + CMP + Phosphatidylglycerophosphate ditetradecanoyl n C140  (cytosol)
   Genes: PP_4097

28. phosphatidylglycerol phosphate phosphatase n C140
   H2O + Phosphatidylglycerophosphate ditetradecanoyl n C140 -> Phosphate + Phosphatidylglycerol ditetradecanoyl n C140  (cytosol)
   Genes: PP_0520

29. Phosphatidylserine syntase n C140
   L_Serine + CDP 1 2 ditetradecanoylglycerol -> H + CMP + phosphatidylserine ditetradecanoyl n C140  (cytosol)
   Genes: PP_3664 or PP_4677

30. Phosphatidylserine decarboxylase n C140
   H + phosphatidylserine ditetradecanoyl n C140 -> CO2 + phosphatidylethanolamine ditetradecanoyl n C140  (cytosol)
   Genes: PP_4908

31. Phosphatidate phosphatase n C140
   H2O + 1 2 ditetradecanoyl sn glycerol 3 phosphate -> Phosphate + 1 2 Diacyl sn glycerol ditetradecanoyl n C140  (cytosol)

32. diacylglycerol kinase n C140
   ATP + 1 2 Diacyl sn glycerol ditetradecanoyl n C140 -> ADP + H + 1 2 ditetradecanoyl sn glycerol 3 phosphate  (cytosol)
   Genes: PP_1636 or PP_2973

33. acyl acyl carrier protein phosphate acyltransferase C141
   H + Phosphate + cis tetradec 7 enoyl acyl carrier protein n C141 -> acyl carrier protein + Tetradecanoyl phosphate n C141  (cytosol)
   Genes: PP_1915 and PP_1912

34. acyl phosphateglycerol 3 phosphate acyltransferase C141
   Tetradecanoyl phosphate n C141 + Glycerol 3 phosphate -> H + Phosphate + 1 tetradec 7 enoyl sn glycerol 3 phosphate  (cytosol)
   Genes: PP_0391

35. 1 tetradec 7 enoyl sn glycerol 3 phosphate O acyltransferase n C141, EC 2.3.1.51
   cis tetradec 7 enoyl acyl carrier protein n C141 + 1 tetradec 7 enoyl sn glycerol 3 phosphate -> acyl carrier protein + 1 2 ditetradec 7 enoyl sn glycerol 3 phosphate  (cytosol)
   Genes: PP_0058 or PP_1844

36. CDP diacylglycerol synthetase n C141, EC 2.7.7.41
   H + 1 2 ditetradec 7 enoyl sn glycerol 3 phosphate + CTP -> Diphosphate + CDP 1 2 ditetradec 7 enoylglycerol  (cytosol)
   Genes: PP_1596

37. Phosphatidylglycerol synthase n C141
   Glycerol 3 phosphate + CDP 1 2 ditetradec 7 enoylglycerol -> H + CMP + Phosphatidylglycerophosphate ditetradec 7 enoyl n C141  (cytosol)
   Genes: PP_4097

38. phosphatidylglycerol phosphate phosphatase n C141
   H2O + Phosphatidylglycerophosphate ditetradec 7 enoyl n C141 -> Phosphate + Phosphatidylglycerol ditetradec 7 enoyl n C141  (cytosol)
   Genes: PP_0520

39. Phosphatidylserine syntase n C141
   L_Serine + CDP 1 2 ditetradec 7 enoylglycerol -> H + CMP + phosphatidylserine ditetradec 7 enoyl n C141  (cytosol)
   Genes: PP_3664 or PP_4677

40. Phosphatidylserine decarboxylase n C141
   H + phosphatidylserine ditetradec 7 enoyl n C141 -> CO2 + phosphatidylethanolamine ditetradec 7 enoyl n C141  (cytosol)
   Genes: PP_4908

41. Phosphatidate phosphatase n C141
   H2O + 1 2 ditetradec 7 enoyl sn glycerol 3 phosphate -> Phosphate + 1 2 Diacyl sn glycerol ditetradec 7 enoyl n C141  (cytosol)

42. diacylglycerol kinase n C141
   ATP + 1 2 Diacyl sn glycerol ditetradec 7 enoyl n C141 -> ADP + H + 1 2 ditetradec 7 enoyl sn glycerol 3 phosphate  (cytosol)
   Genes: PP_2973 or PP_1636

43. acyl acyl carrier protein phosphate acyltransferase C160
   H + Phosphate + Palmitoyl ACP n C160ACP -> acyl carrier protein + Hexadecanoyl phosphate n C160  (cytosol)
   Genes: PP_1915 and PP_1912

44. acyl phosphateglycerol 3 phosphate acyltransferase C160
   Hexadecanoyl phosphate n C160 + Glycerol 3 phosphate -> H + Phosphate + 1 hexadecanoyl sn glycerol 3 phosphate  (cytosol)
   Genes: PP_0391

45. 1 hexadecanoyl sn glycerol 3 phosphate O acyltransferase n C160, EC 2.3.1.51
   Palmitoyl ACP n C160ACP + 1 hexadecanoyl sn glycerol 3 phosphate -> acyl carrier protein + 1 2 dihexadecanoyl sn glycerol 3 phosphate  (cytosol)
   Genes: PP_1844 or PP_0058

46. CDP diacylglycerol synthetase n C160, EC 2.7.7.41
   H + 1 2 dihexadecanoyl sn glycerol 3 phosphate + CTP -> Diphosphate + CDP 1 2 dihexadecanoylglycerol  (cytosol)
   Genes: PP_1596

47. Phosphatidylglycerol synthase n C160, EC 2.7.8.5
   Glycerol 3 phosphate + CDP 1 2 dihexadecanoylglycerol -> H + CMP + Phosphatidylglycerophosphate dihexadecanoyl n C160  (cytosol)
   Genes: PP_4097

48. phosphatidylglycerol phosphate phosphatase n C160, EC 3.1.3.27
   H2O + Phosphatidylglycerophosphate dihexadecanoyl n C160 -> Phosphate + Phosphatidylglycerol dihexadecanoyl n C160  (cytosol)
   Genes: PP_0520

49. Phosphatidylserine syntase n C160, EC 2.7.8.8
   L_Serine + CDP 1 2 dihexadecanoylglycerol -> H + CMP + phosphatidylserine dihexadecanoyl n C160  (cytosol)
   Genes: PP_4677 or PP_3664

50. Phosphatidylserine decarboxylase n C160, EC 4.1.1.65
   H + phosphatidylserine dihexadecanoyl n C160 -> phosphatidylethanolamine dihexadecanoyl n C160 + CO2  (cytosol)
   Genes: PP_4908

51. Phosphatidate phosphatase n C160, EC 3.1.3.4
   H2O + 1 2 dihexadecanoyl sn glycerol 3 phosphate -> Phosphate + 1 2 Diacyl sn glycerol dihexadecanoyl n C160  (cytosol)

52. diacylglycerol kinase n C160, EC 2.7.1.107
   ATP + 1 2 Diacyl sn glycerol dihexadecanoyl n C160 -> ADP + H + 1 2 dihexadecanoyl sn glycerol 3 phosphate  (cytosol)
   Genes: PP_1636 or PP_2973

53. acyl acyl carrier protein phosphate acyltransferase C161
   H + Phosphate + cis hexadec 9 enoyl acyl carrier protein n C161 -> acyl carrier protein + Hexadecanoyl phosphate n C161  (cytosol)
   Genes: PP_1915 and PP_1912

54. acyl phosphateglycerol 3 phosphate acyltransferase C161
   Hexadecanoyl phosphate n C161 + Glycerol 3 phosphate -> H + Phosphate + 1 hexadec 9 enoyl sn glycerol 3 phosphate  (cytosol)
   Genes: PP_0391

55. 1 hexadec 7 enoyl sn glycerol 3 phosphate O acyltransferase n C161, EC 2.3.1.51
   cis hexadec 9 enoyl acyl carrier protein n C161 + 1 hexadec 9 enoyl sn glycerol 3 phosphate -> acyl carrier protein + 1 2 dihexadec 9 enoyl sn glycerol 3 phosphate  (cytosol)
   Genes: PP_1844 or PP_0058

56. CDP diacylglycerol synthetase n C161, EC 2.7.7.41
   H + 1 2 dihexadec 9 enoyl sn glycerol 3 phosphate + CTP -> Diphosphate + CDP 1 2 dihexadec 9 enoylglycerol  (cytosol)
   Genes: PP_1596

57. Phosphatidylglycerol synthase n C161, EC 2.7.8.5
   Glycerol 3 phosphate + CDP 1 2 dihexadec 9 enoylglycerol -> H + CMP + Phosphatidylglycerophosphate dihexadec 9 enoyl n C161  (cytosol)
   Genes: PP_4097

58. phosphatidylglycerol phosphate phosphatase n C161, EC 3.1.3.27
   H2O + Phosphatidylglycerophosphate dihexadec 9 enoyl n C161 -> Phosphate + Phosphatidylglycerol dihexadec 9 enoyl n C161  (cytosol)
   Genes: PP_0520

59. Phosphatidylserine syntase n C161, EC 2.7.8.8
   L_Serine + CDP 1 2 dihexadec 9 enoylglycerol -> H + CMP + phosphatidylserine dihexadec 9 enoyl n C161  (cytosol)
   Genes: PP_4677 or PP_3664

60. Phosphatidylserine decarboxylase n C161, EC 4.1.1.65
   H + phosphatidylserine dihexadec 9 enoyl n C161 -> phosphatidylethanolamine dihexadec 9enoyl n C161 + CO2  (cytosol)
   Genes: PP_4908

61. Phosphatidate phosphatase n C161
   H2O + 1 2 dihexadec 9 enoyl sn glycerol 3 phosphate -> Phosphate + 1 2 Diacyl sn glycerol dihexadec 9 enoyl n C161  (cytosol)

62. diacylglycerol kinase n C161
   ATP + 1 2 Diacyl sn glycerol dihexadec 9 enoyl n C161 -> ADP + H + 1 2 dihexadec 9 enoyl sn glycerol 3 phosphate  (cytosol)
   Genes: PP_1636 or PP_2973

63. acyl acyl carrier protein phosphate acyltransferase C180
   H + Phosphate + Octadecanoyl ACP n C180ACP -> acyl carrier protein + Octadecanoyl phosphate n C180  (cytosol)
   Genes: PP_1915 and PP_1912

64. acyl phosphateglycerol 3 phosphate acyltransferase C180
   Octadecanoyl phosphate n C180 + Glycerol 3 phosphate -> H + Phosphate + 1 octadecanoyl sn glycerol 3 phosphate  (cytosol)
   Genes: PP_0391

65. 1 octadecanoyl sn glycerol 3 phosphate O acyltransferase n C180, EC 2.3.1.51
   Octadecanoyl ACP n C180ACP + 1 octadecanoyl sn glycerol 3 phosphate -> acyl carrier protein + 1 2 dioctadecanoyl sn glycerol 3 phosphate  (cytosol)
   Genes: PP_1844 or PP_0058

66. CDP diacylglycerol synthetase n C180, EC 2.7.7.41
   H + 1 2 dioctadecanoyl sn glycerol 3 phosphate + CTP -> Diphosphate + CDP 1 2 dioctadecanoylglycerol  (cytosol)
   Genes: PP_1596

67. Phosphatidylglycerol synthase n C180, EC 2.7.8.5
   Glycerol 3 phosphate + CDP 1 2 dioctadecanoylglycerol -> H + CMP + Phosphatidylglycerophosphate dioctadecanoyl n C180  (cytosol)
   Genes: PP_4097

68. phosphatidylglycerol phosphate phosphatase n C180, EC 3.1.3.27
   H2O + Phosphatidylglycerophosphate dioctadecanoyl n C180 -> Phosphate + Phosphatidylglycerol dioctadecanoyl n C180  (cytosol)
   Genes: PP_0520

69. Phosphatidylserine syntase n C180, EC 2.7.8.8
   L_Serine + CDP 1 2 dioctadecanoylglycerol -> H + CMP + phosphatidylserine dioctadecanoyl n C180  (cytosol)
   Genes: PP_3664 or PP_4677

70. Phosphatidylserine decarboxylase n C180, EC 4.1.1.65
   H + phosphatidylserine dioctadecanoyl n C180 -> phosphatidylethanolamine dioctadecanoyl n C180 + CO2  (cytosol)
   Genes: PP_4908

71. Phosphatidate phosphatase n C180
   H2O + 1 2 dioctadecanoyl sn glycerol 3 phosphate -> Phosphate + 1 2 Diacyl sn glycerol dioctadecanoyl n C180  (cytosol)

72. diacylglycerol kinase n C180
   ATP + 1 2 Diacyl sn glycerol dioctadecanoyl n C180 -> ADP + H + 1 2 dioctadecanoyl sn glycerol 3 phosphate  (cytosol)
   Genes: PP_1636 or PP_2973

73. acyl acyl carrier protein phosphate acyltransferase C181
   H + Phosphate + cis octadec 11 enoyl acyl carrier protein n C181 -> acyl carrier protein + Octadecanoyl phosphate n C181  (cytosol)
   Genes: PP_1915 and PP_1912

74. acyl phosphateglycerol 3 phosphate acyltransferase C181
   Octadecanoyl phosphate n C181 + Glycerol 3 phosphate -> H + Phosphate + 1 octadec 11 enoyl sn glycerol 3 phosphate  (cytosol)
   Genes: PP_0391

75. 1 octadec 7 enoyl sn glycerol 3 phosphate O acyltransferase n C181, EC 2.3.1.51
   cis octadec 11 enoyl acyl carrier protein n C181 + 1 octadec 11 enoyl sn glycerol 3 phosphate -> acyl carrier protein + 1 2 dioctadec 11 enoyl sn glycerol 3 phosphate  (cytosol)
   Genes: PP_1844 or PP_0058

76. CDP diacylglycerol synthetase n C181, EC 2.7.7.41
   H + 1 2 dioctadec 11 enoyl sn glycerol 3 phosphate + CTP -> Diphosphate + CDP 1 2 dioctadec 11 enoylglycerol  (cytosol)
   Genes: PP_1596

77. Phosphatidylglycerol synthase n C181, EC 2.7.8.5
   Glycerol 3 phosphate + CDP 1 2 dioctadec 11 enoylglycerol -> H + CMP + Phosphatidylglycerophosphate dioctadec 11 enoyl n C181  (cytosol)
   Genes: PP_4097

78. phosphatidylglycerol phosphate phosphatase n C181, EC 3.1.3.27
   H2O + Phosphatidylglycerophosphate dioctadec 11 enoyl n C181 -> Phosphate + Phosphatidylglycerol dioctadec 11 enoyl n C181  (cytosol)
   Genes: PP_0520

79. Phosphatidylserine syntase n C181, EC 2.7.8.8
   L_Serine + CDP 1 2 dioctadec 11 enoylglycerol -> H + CMP + phosphatidylserine dioctadec 11 enoyl n C181  (cytosol)
   Genes: PP_4677 or PP_3664

80. Phosphatidylserine decarboxylase n C181, EC 4.1.1.65
   H + phosphatidylserine dioctadec 11 enoyl n C181 -> phosphatidylethanolamine dioctadec 11 enoyl n C181 + CO2  (cytosol)
   Genes: PP_4908

81. Phosphatidate phosphatase n C181
   H2O + 1 2 dioctadec 11 enoyl sn glycerol 3 phosphate -> Phosphate + 1 2 Diacyl sn glycerol dioctadec 11 enoyl n C181  (cytosol)

82. diacylglycerol kinase n C181
   ATP + 1 2 Diacyl sn glycerol dioctadec 11 enoyl n C181 -> ADP + H + 1 2 dioctadec 11 enoyl sn glycerol 3 phosphate  (cytosol)
   Genes: PP_1636 or PP_2973

83. apolipoprotein N acyltransferase phosphatidylethanolamine periplasm
   applipoprotein + phosphatidylethanolamine dihexadecanoyl n C160 -> 2 Acyl sn glycero 3 phosphoethanolamine n C160 + lipoprotein  (periplasm)
   Genes: PP_4790 and PP_5226

84. apolipoprotein N acyltransferase phosphatidylethanolamine periplasm
   applipoprotein + phosphatidylethanolamine dihexadec 9enoyl n C161 -> 2 Acyl sn glycero 3 phosphoethanolamine n C161 + lipoprotein acylated C161  (periplasm)
   Genes: PP_4790 and PP_5226

85. apolipoprotein N acyltransferase phosphatidylethanolamine periplasm
   applipoprotein + phosphatidylethanolamine dioctadecanoyl n C180 -> 2 Acyl sn glycero 3 phosphoethanolamine n C180 + lipoprotein acylated C180  (periplasm)
   Genes: PP_4790 and PP_5226

86. apolipoprotein N acyltransferase phosphatidylethanolamine periplasm
   applipoprotein + phosphatidylethanolamine dioctadec 11 enoyl n C181 -> 2 Acyl sn glycero 3 phosphoethanolamine n C181 + lipoprotein acylated C181  (periplasm)
   Genes: PP_4790 and PP_5226

87. Glycerophosphodiester phosphodiesterase Glycerophosphoethanolamine, EC 3.1.4.2, 3.1.4.46
   H2O + sn Glycero 3 phosphoethanolamine -> H + Glycerol 3 phosphate + Ethanolamine  (cytosol)
   Genes: PP_2152

88. glycerol 3 phosphate acyltransferase C120, EC 2.3.1.15
   Dodecanoyl ACP n C120ACP + Glycerol 3 phosphate -> acyl carrier protein + 1 dodecanoyl sn glycerol 3 phosphate  (cytosol)
   Genes: PP_1520

89. glycerol 3 phosphate acyltransferase C140, EC 2.3.1.15
   Myristoyl ACP n C140ACP + Glycerol 3 phosphate -> acyl carrier protein + 1 tetradecanoyl sn glycerol 3 phosphate  (cytosol)
   Genes: PP_1520

90. glycerol 3 phosphate acyltransferase C141, EC 2.3.1.15
   cis tetradec 7 enoyl acyl carrier protein n C141 + Glycerol 3 phosphate -> acyl carrier protein + 1 tetradec 7 enoyl sn glycerol 3 phosphate  (cytosol)
   Genes: PP_1520

91. glycerol 3 phosphate acyltransferase C160, EC 2.3.1.15
   Palmitoyl ACP n C160ACP + Glycerol 3 phosphate -> acyl carrier protein + 1 hexadecanoyl sn glycerol 3 phosphate  (cytosol)
   Genes: PP_1520

92. glycerol 3 phosphate acyltransferase C161, EC 2.3.1.15
   cis hexadec 9 enoyl acyl carrier protein n C161 + Glycerol 3 phosphate -> acyl carrier protein + 1 hexadec 9 enoyl sn glycerol 3 phosphate  (cytosol)
   Genes: PP_1520

93. glycerol 3 phosphate acyltransferase C180, EC 2.3.1.15
   Octadecanoyl ACP n C180ACP + Glycerol 3 phosphate -> acyl carrier protein + 1 octadecanoyl sn glycerol 3 phosphate  (cytosol)
   Genes: PP_1520

94. glycerol 3 phosphate acyltransferase C181, EC 2.3.1.15
   cis octadec 11 enoyl acyl carrier protein n C181 + Glycerol 3 phosphate -> acyl carrier protein + 1 octadec 11 enoyl sn glycerol 3 phosphate  (cytosol)
   Genes: PP_1520

95. Glycerophosphodiester phosphodiesterase Glycerophosphoglycerol, EC 3.1.4.46
   H2O + Glycerophosphoglycerol -> H + Glycerol + Glycerol 3 phosphate  (cytosol)
   Genes: PP_2152

96. phosphatidylglycerol phosphate phosphatase periplasm n C140, EC 3.1.3.27
   H2O + Phosphatidylglycerophosphate didodecanoyl n C120 -> Phosphatidylglycerol didodecanoyl n C120 + Phosphate  (periplasm)
   Genes: PP_0520

97. cardiolipin synthase periplasmic n C120
   2 Phosphatidylglycerol didodecanoyl n C120 <-> cardiolipin tetradodecanoyl n C120 + Glycerol  (periplasm)
   Genes: PP_5364 or PP_3264

98. cardiolipin hydrolase periplasm n C120
   H2O + cardiolipin tetradodecanoyl n C120 -> H + 1 2 didodecanoyl sn glycerol 3 phosphate + Phosphatidylglycerol didodecanoyl n C120  (periplasm)

99. cardiolipin synthase periplasmic n C140
   2 Phosphatidylglycerol ditetradecanoyl n C140 <-> cardiolipin tetratetradecanoyl n C140 + Glycerol  (periplasm)
   Genes: PP_3264 or PP_5364

100. cardiolipin hydrolase periplasm n C140
   H2O + cardiolipin tetratetradecanoyl n C140 -> H + 1 2 ditetradecanoyl sn glycerol 3 phosphate + Phosphatidylglycerol ditetradecanoyl n C140  (periplasm)

101. cardiolipin synthase periplasmic n C141
   2 Phosphatidylglycerol ditetradec 7 enoyl n C141 <-> cardiolipin tetratetradec 7 enoyl n C141 + Glycerol  (periplasm)
   Genes: PP_5364 or PP_3264

102. cardiolipin hydrolase periplasm n C141
   H2O + cardiolipin tetratetradec 7 enoyl n C141 -> H + 1 2 ditetradec 7 enoyl sn glycerol 3 phosphate + Phosphatidylglycerol ditetradec 7 enoyl n C141  (periplasm)

103. cardiolipin synthase periplasmic n C160
   2 Phosphatidylglycerol dihexadecanoyl n C160 <-> cardiolipin tetrahexadecanoyl n C160 + Glycerol  (periplasm)
   Genes: PP_5364 or PP_3264

104. cardiolipin hydrolase periplasm n C160
   H2O + cardiolipin tetrahexadecanoyl n C160 -> H + Phosphatidylglycerol dihexadecanoyl n C160 + 1 2 dihexadecanoyl sn glycerol 3 phosphate  (periplasm)

105. apolipoprotein N acyltransferase phosphatidylglycerol periplasm
   applipoprotein + Phosphatidylglycerol dihexadecanoyl n C160 -> 2 Acyl sn glycero 3 phosphoglycerol n C160 + lipoprotein  (periplasm)
   Genes: PP_4790 and PP_5226

106. Phospholipase A1 phosphatidylglycerol n C160 periplasm
   H2O + Phosphatidylglycerol dihexadecanoyl n C160 -> H + 2 Acyl sn glycero 3 phosphoglycerol n C160 + Hexadecanoate n C160  (periplasm)

107. Phospholipase A2 phosphatidylglycerol n C160 periplasm
   H2O + Phosphatidylglycerol dihexadecanoyl n C160 -> H + Hexadecanoate n C160 + 1 Acyl sn glycero 3 phosphoglycerol n C160  (periplasm)

108. Lysophospholipase L1 2 acylglycerophosphoglycerol n C160 periplasm
   H2O + 1 Acyl sn glycero 3 phosphoglycerol n C160 -> H + Hexadecanoate n C160 + Glycerophosphoglycerol  (periplasm)
   Genes: PP_2318

109. cardiolipin synthase periplasmic n C161
   2 Phosphatidylglycerol dihexadec 9 enoyl n C161 <-> cardiolipin tetrahexadec 9 enoyl n C161 + Glycerol  (periplasm)
   Genes: PP_5364 or PP_3264

110. cardiolipin hydrolase periplasm n C161
   H2O + cardiolipin tetrahexadec 9 enoyl n C161 -> H + Phosphatidylglycerol dihexadec 9 enoyl n C161 + 1 2 dihexadec 9 enoyl sn glycerol 3 phosphate  (periplasm)

111. apolipoprotein N acyltransferase phosphatidylglycerol periplasm
   applipoprotein + Phosphatidylglycerol dihexadec 9 enoyl n C161 -> 2 Acyl sn glycero 3 phosphoglycerol n C161 + lipoprotein acylated C161  (periplasm)
   Genes: PP_4790 and PP_5226

112. Phospholipase A1 phosphatidylglycerol n C161 periplasm
   H2O + Phosphatidylglycerol dihexadec 9 enoyl n C161 -> H + 2 Acyl sn glycero 3 phosphoglycerol n C161 + Hexadecenoate n C161  (periplasm)

113. Phospholipase A2 phosphatidylglycerol n C161 periplasm
   H2O + Phosphatidylglycerol dihexadec 9 enoyl n C161 -> H + Hexadecenoate n C161 + 1 Acyl sn glycero 3 phosphoglycerol n C161  (periplasm)

114. Lysophospholipase L1 2 acylglycerophosphoglycerol n C161 periplasm
   H2O + 1 Acyl sn glycero 3 phosphoglycerol n C161 -> H + Hexadecenoate n C161 + Glycerophosphoglycerol  (periplasm)
   Genes: PP_2318

115. cardiolipin synthase periplasmic n C180
   2 Phosphatidylglycerol dioctadecanoyl n C180 <-> cardiolipin tetraoctadecanoyl n C180 + Glycerol  (periplasm)
   Genes: PP_5364 or PP_3264

116. cardiolipin hydrolase periplasm n C180
   H2O + cardiolipin tetraoctadecanoyl n C180 -> H + Phosphatidylglycerol dioctadecanoyl n C180 + 1 2 dioctadecanoyl sn glycerol 3 phosphate  (periplasm)

117. apolipoprotein N acyltransferase phosphatidylglycerol periplasm
   applipoprotein + Phosphatidylglycerol dioctadecanoyl n C180 -> 2 Acyl sn glycero 3 phosphoglycerol n C180 + lipoprotein acylated C180  (periplasm)
   Genes: PP_4790 and PP_5226

118. Phospholipase A1 phosphatidylglycerol n C180 periplasm
   H2O + Phosphatidylglycerol dioctadecanoyl n C180 -> H + 2 Acyl sn glycero 3 phosphoglycerol n C180 + octadecanoate n C180  (periplasm)

119. Phospholipase A2 phosphatidylglycerol n C180 periplasm
   H2O + Phosphatidylglycerol dioctadecanoyl n C180 -> H + octadecanoate n C180 + 1 Acyl sn glycero 3 phosphoglycerol n C180  (periplasm)

120. Lysophospholipase L1 2 acylglycerophosphoglycerol n C180 periplasm
   H2O + 1 Acyl sn glycero 3 phosphoglycerol n C180 -> H + octadecanoate n C180 + Glycerophosphoglycerol  (periplasm)
   Genes: PP_2318

121. cardiolipin synthase periplasmic n C181
   2 Phosphatidylglycerol dioctadec 11 enoyl n C181 <-> cardiolipin tetraoctadec 11 enoyl n C181 + Glycerol  (periplasm)
   Genes: PP_5364 or PP_3264

122. cardiolipin hydrolase periplasm n C181
   H2O + cardiolipin tetraoctadec 11 enoyl n C181 -> H + Phosphatidylglycerol dioctadec 11 enoyl n C181 + 1 2 dioctadec 11 enoyl sn glycerol 3 phosphate  (periplasm)

123. apolipoprotein N acyltransferase phosphatidylglycerol periplasm
   applipoprotein + Phosphatidylglycerol dioctadec 11 enoyl n C181 -> 2 Acyl sn glycero 3 phosphoglycerol n C181 + lipoprotein acylated C181  (periplasm)
   Genes: PP_4790 and PP_5226

124. Phospholipase A1 phosphatidylglycerol n C181 periplasm
   H2O + Phosphatidylglycerol dioctadec 11 enoyl n C181 -> H + 2 Acyl sn glycero 3 phosphoglycerol n C181 + vaccenic_acid  (periplasm)

125. Phospholipase A2 phosphatidylglycerol n C181 periplasm
   H2O + Phosphatidylglycerol dioctadec 11 enoyl n C181 -> H + vaccenic_acid + 1 Acyl sn glycero 3 phosphoglycerol n C181  (periplasm)

126. Lysophospholipase L1 2 acylglycerophosphoglycerol n C181 periplasm
   H2O + 1 Acyl sn glycero 3 phosphoglycerol n C181 -> H + vaccenic_acid + Glycerophosphoglycerol  (periplasm)
   Genes: PP_2318

127. phosphatidylglycerol phosphate phosphatase periplasm n C140
   H2O + Phosphatidylglycerophosphate ditetradecanoyl n C140 -> Phosphatidylglycerol ditetradecanoyl n C140 + Phosphate  (periplasm)
   Genes: PP_0520

128. phosphatidylglycerol phosphate phosphatase periplasm n C141
   H2O + Phosphatidylglycerophosphate ditetradec 7 enoyl n C141 -> Phosphatidylglycerol ditetradec 7 enoyl n C141 + Phosphate  (periplasm)
   Genes: PP_0520

129. phosphatidylglycerol phosphate phosphatase periplasm n C160, EC 3.1.3.27
   H2O + Phosphatidylglycerophosphate dihexadecanoyl n C160 -> Phosphatidylglycerol dihexadecanoyl n C160 + Phosphate  (periplasm)
   Genes: PP_0520

130. phosphatidylglycerol phosphate phosphatase periplasm n C161, EC 3.1.3.27
   H2O + Phosphatidylglycerophosphate dihexadec 9 enoyl n C161 -> Phosphatidylglycerol dihexadec 9 enoyl n C161 + Phosphate  (periplasm)
   Genes: PP_0520

131. phosphatidylglycerol phosphate phosphatase periplasm n C180, EC 3.1.3.27
   H2O + Phosphatidylglycerophosphate dioctadecanoyl n C180 -> Phosphatidylglycerol dioctadecanoyl n C180 + Phosphate  (periplasm)
   Genes: PP_0520

132. phosphatidylglycerol phosphate phosphatase periplasm n C181, EC 3.1.3.27
   H2O + Phosphatidylglycerophosphate dioctadec 11 enoyl n C181 -> Phosphatidylglycerol dioctadec 11 enoyl n C181 + Phosphate  (periplasm)
   Genes: PP_0520

133. Phospholipase A1 phosphatidylethanolamine n C160 periplasm, EC 3.1.1.32
   H2O + phosphatidylethanolamine dihexadecanoyl n C160 -> H + 2 Acyl sn glycero 3 phosphoethanolamine n C160 + Hexadecanoate n C160  (periplasm)

134. Phospholipase A1 phosphatidylethanolamine n C161 periplasm
   H2O + phosphatidylethanolamine dihexadec 9enoyl n C161 -> H + 2 Acyl sn glycero 3 phosphoethanolamine n C161 + Hexadecenoate n C161  (periplasm)

135. Phospholipase A1 phosphatidylethanolamine n C180 periplasm, EC 3.1.1.32
   H2O + phosphatidylethanolamine dioctadecanoyl n C180 -> H + 2 Acyl sn glycero 3 phosphoethanolamine n C180 + octadecanoate n C180  (periplasm)

136. Phospholipase A1 phosphatidylethanolamine n C181 periplasm
   H2O + phosphatidylethanolamine dioctadec 11 enoyl n C181 -> H + 2 Acyl sn glycero 3 phosphoethanolamine n C181 + vaccenic_acid  (periplasm)

137. Phospholipase A2 phosphatidylethanolamine n C160 periplasm
   H2O + phosphatidylethanolamine dihexadecanoyl n C160 -> H + Hexadecanoate n C160 + 1 Acyl sn glycero 3 phosphoethanolamine n C160  (periplasm)

138. Lysophospholipase L1 2 acylglycerophosphoethanolamine n C160 periplasm
   H2O + 1 Acyl sn glycero 3 phosphoethanolamine n C160 -> H + Hexadecanoate n C160 + sn Glycero 3 phosphoethanolamine  (periplasm)
   Genes: PP_2318

139. Phospholipase A2 phosphatidylethanolamine n C161 periplasm
   H2O + phosphatidylethanolamine dihexadec 9enoyl n C161 -> H + Hexadecenoate n C161 + 1 Acyl sn glycero 3 phosphoethanolamine n C161  (periplasm)

140. Lysophospholipase L1 2 acylglycerophosphoethanolamine n C161 periplasm
   H2O + 1 Acyl sn glycero 3 phosphoethanolamine n C161 -> H + Hexadecenoate n C161 + sn Glycero 3 phosphoethanolamine  (periplasm)
   Genes: PP_2318

141. Phospholipase A2 phosphatidylethanolamine n C180 periplasm
   H2O + phosphatidylethanolamine dioctadecanoyl n C180 -> H + octadecanoate n C180 + 1 Acyl sn glycero 3 phosphoethanolamine n C180  (periplasm)

142. Lysophospholipase L1 2 acylglycerophosphoethanolamine n C180 periplasm
   H2O + 1 Acyl sn glycero 3 phosphoethanolamine n C180 -> H + octadecanoate n C180 + sn Glycero 3 phosphoethanolamine  (periplasm)
   Genes: PP_2318

143. Phospholipase A2 phosphatidylethanolamine n C181 periplasm
   H2O + phosphatidylethanolamine dioctadec 11 enoyl n C181 -> H + vaccenic_acid + 1 Acyl sn glycero 3 phosphoethanolamine n C181  (periplasm)

144. Lysophospholipase L1 2 acylglycerophosphoethanolamine n C181 periplasm
   H2O + 1 Acyl sn glycero 3 phosphoethanolamine n C181 -> H + vaccenic_acid + sn Glycero 3 phosphoethanolamine  (periplasm)
   Genes: PP_2318

Subsystem: Glycerophospholipid metabolism